# Starch and sucrose metabolism - Kosakonia sp. SMBL-WEM22
KEGG pathway kob00500
Organism: Kosakonia sp. SMBL-WEM22 (Prokaryotes > Bacteria > Enterobacteria > Kosakonia)
Genes are placed on KEGG's reference pathway by orthology. The organism may not use every step.
Class: Metabolism > Carbohydrate metabolism

Trehalose biosynthesis, D-glucose-1P => trehalose (module M00565, complete in this genome)
(1) D-Glucose 1-phosphate => ADP-glucose. ATP + D-Glucose 1-phosphate <=> Diphosphate + ADP-glucose (R00948, EC 2.7.7.27). Catalysed by glucose-1-phosphate adenylyltransferase: glgC (HF650_01855).
(2) ADP-glucose => Amylose. ADP-glucose + Amylose <=> ADP + Amylose (R02421, EC 2.4.1.21). Catalysed by starch synthase: glgA (HF650_01860).
(3) Amylose <=> Starch (R02110, EC 2.4.1.18). Catalysed by 1,4-alpha-glucan branching enzyme: glgB (HF650_01845).
(4) Starch => Maltodextrin. Starch + n H2O <=> (n+1) Maltodextrin (R11261, EC 3.2.1.68). Catalysed by isoamylase: glgX (HF650_11585).
(5) Maltodextrin <=> 1-alpha-D-[(1->4)-alpha-D-Glucosyl](n-1)-alpha-D-glucopyranoside (R01824, EC 5.4.99.15). Catalysed by (1->4)-alpha-D-glucan 1-alpha-D-glucosylmutase: treY (HF650_11590).
(6) 1-alpha-D-[(1->4)-alpha-D-Glucosyl](n-1)-alpha-D-glucopyranoside => alpha,alpha-Trehalose. 1-alpha-D-[(1->4)-alpha-D-Glucosyl](n-1)-alpha-D-glucopyranoside + H2O <=> alpha,alpha-Trehalose + Maltodextrin (R11256, EC 3.2.1.141). Catalysed by maltooligosyltrehalose trehalohydrolase: treZ (HF650_11595).

Glycogen degradation, glycogen => glucose-6P (module M00855, complete in this genome)
(1) Starch => D-Glucose 1-phosphate. Starch + Orthophosphate <=> Amylose + D-Glucose 1-phosphate (R02111, EC 2.4.1.1). Catalysed by glycogen phosphorylase: glgP (HF650_01865), malP (HF650_22130); 4-alpha-glucanotransferase: malQ (HF650_22125); glycogen debranching enzyme: glgX (HF650_01850).
(2) D-Glucose 1-phosphate <=> D-Glucose 6-phosphate (R08639, EC 5.4.2.2). Catalysed by phosphoglucomutase: pgm (HF650_07230).

Further reactions
  D-Glucose 1-phosphate => UDP-glucose. UTP + D-Glucose 1-phosphate <=> Diphosphate + UDP-glucose (R00289, EC 2.7.7.9). Catalysed by UTP--glucose-1-phosphate uridylyltransferase: galU (HF650_12365), galF (HF650_15275).
  D-Glucose => D-Glucose 6-phosphate. ATP + D-Glucose <=> ADP + D-Glucose 6-phosphate (R00299, EC 2.7.1.2). Catalysed by glucokinase: glk (HF650_16930).
  alpha,alpha-Trehalose => D-Glucose. alpha,alpha-Trehalose + H2O <=> 2 D-Glucose (R00010, EC 3.2.1.28). Catalysed by alpha,alpha-trehalase: treF (HF650_01170), HF650_13220.
  D-Glucose 6-phosphate <=> D-Fructose 6-phosphate (R00771, EC 5.3.1.9). Catalysed by glucose-6-phosphate isomerase: pgi (HF650_22810).
  UDP-glucose + D-Glucose 6-phosphate => alpha,alpha'-Trehalose 6-phosphate. UDP-glucose + alpha-D-Glucose 6-phosphate <=> UDP + alpha,alpha'-Trehalose 6-phosphate (R02737, EC 2.4.1.15). Catalysed by trehalose 6-phosphate synthase: otsA (HF650_14100).
  alpha,alpha'-Trehalose 6-phosphate => D-Glucose + D-Glucose 6-phosphate. H2O + alpha,alpha'-Trehalose 6-phosphate <=> D-Glucose + D-Glucose 6-phosphate (R00837, EC 3.2.1.122, 3.2.1.93). Catalysed by trehalose-6-phosphate hydrolase: treC (HF650_05855); maltose-6'-phosphate glucosidase: HF650_17605.
  alpha,alpha'-Trehalose 6-phosphate => alpha,alpha-Trehalose. alpha,alpha'-Trehalose 6-phosphate + H2O <=> alpha,alpha-Trehalose + Orthophosphate (R02778, EC 3.1.3.12). Catalysed by trehalose 6-phosphate phosphatase: otsB (HF650_14105).
  alpha,alpha-Trehalose => alpha,alpha'-Trehalose 6-phosphate. alpha,alpha-Trehalose + Protein N(pi)-phospho-L-histidine <=> alpha,alpha'-Trehalose 6-phosphate + Protein histidine (R02780, EC 2.7.1.201). Catalysed by sugar PTS system EIIA component: crr (HF650_17130); trehalose PTS system EIIBC or EIIBCA component: treB (HF650_05850).
  Cellobiose => D-Glucose. Cellobiose + H2O <=> 2 D-Glucose (R00306, EC 3.2.1.21). Catalysed by beta-glucosidase: bglX (HF650_15635).
  Cellobiose => 6-Phospho-beta-D-glucosyl-(1,4)-D-glucose. Protein N(pi)-phospho-L-histidine + Cellobiose <=> Protein histidine + 6-Phospho-beta-D-glucosyl-(1,4)-D-glucose (R11172, EC 2.7.1.205). Catalysed by cellobiose PTS system EIIA component: HF650_00165, HF650_23020; cellobiose PTS system EIIB component: HF650_00180, HF650_19140, HF650_23015; cellobiose PTS system EIIC component: HF650_00175, HF650_03690, HF650_08005, chbC (HF650_19145), HF650_19550.
  6-Phospho-beta-D-glucosyl-(1,4)-D-glucose => D-Glucose 6-phosphate + D-Glucose. 6-Phospho-beta-D-glucosyl-(1,4)-D-glucose + H2O <=> D-Glucose + D-Glucose 6-phosphate (R00839, EC 3.2.1.86). Catalysed by 6-phospho-beta-glucosidase: HF650_19155; 6-phospho-beta-glucosidase: HF650_00170, ascB (HF650_06560), HF650_07690, ascB (HF650_07695), HF650_07825, HF650_08000, ascB (HF650_15685), HF650_16360, HF650_18990, HF650_19545, HF650_19915.
  Cellodextrin => Cellobiose + D-Glucose. Cellodextrin + (n-2) H2O <=> (n-2) D-Glucose + Cellobiose (R02887, EC 3.2.1.21). Catalysed by beta-glucosidase: bglX.
  Starch <=> Dextrin + Maltose (R02112, EC 3.2.1.1). Catalysed by alpha-amylase: HF650_00795.
  Maltose => D-Glucose. Maltose + H2O <=> 2 D-Glucose (R00028, EC 3.2.1.20). Catalysed by alpha-glucosidase: malZ (HF650_05425), HF650_08025.
  Maltose => Maltose 6'-phosphate. Protein N(pi)-phospho-L-histidine + Maltose <=> Protein histidine + Maltose 6'-phosphate (R04111, EC 2.7.1.208). Catalysed by sugar PTS system EIIA component: crr; maltose/glucose PTS system EIICB component: HF650_10690, HF650_17600.
  Maltose 6'-phosphate => D-Glucose + D-Glucose 6-phosphate. H2O + Maltose 6'-phosphate <=> D-Glucose + D-Glucose 6-phosphate (R00838, EC 3.2.1.122). Catalysed by maltose-6'-phosphate glucosidase: HF650_17605.
  Maltose => D-Glucose + Amylose. Amylose + n D-Glucose <=> n Maltose (R05196, EC 2.4.1.25). Catalysed by 4-alpha-glucanotransferase: malQ.
  Maltodextrin => Maltose. Maltodextrin + H2O <=> Maltose (R11262, EC 3.2.1.1). Catalysed by alpha-amylase: HF650_00795.
  Sucrose => D-Glucose + D-Fructose. Sucrose + H2O <=> D-Fructose + D-Glucose (R00801, EC 3.2.1.20, 3.2.1.26). Catalysed by alpha-glucosidase: malZ, HF650_08025; beta-fructofuranosidase: HF650_12640, HF650_18670.
  D-Fructose => D-Fructose 6-phosphate. ATP + D-Fructose <=> ADP + D-Fructose 6-phosphate (R00760, EC 2.7.1.4). Catalysed by fructokinase: mak (HF650_05390), HF650_18655.
  Sucrose => Sucrose 6-phosphate. Sucrose + Protein N(pi)-phospho-L-histidine <=> Sucrose 6-phosphate + Protein histidine (R00811, EC 2.7.1.211). Catalysed by sucrose PTS system EIIBCA or EIIBC component: HF650_18665.
  Sucrose 6-phosphate => D-Fructose + D-Glucose 6-phosphate. Sucrose 6-phosphate + H2O <=> D-Fructose + D-Glucose 6-phosphate (R03921, EC 3.2.1.26). Catalysed by beta-fructofuranosidase: HF650_12640, HF650_18670.
  UDP-glucose => Cellulose. UDP-glucose + Cellulose <=> UDP + Cellulose (R02889, EC 2.4.1.12). Catalysed by cellulose synthase (UDP-forming): bcsA (HF650_01035), bcsA (HF650_01085).
  beta-D-Glucoside => D-Glucose. beta-D-Glucoside + H2O <=> D-Glucose + ROH (R03527, EC 3.2.1.21). Catalysed by beta-glucosidase: bglX.

Modules complete in this genome
  Trehalose biosynthesis, D-glucose-1P => trehalose (M00565)
  Glycogen degradation, glycogen => glucose-6P (M00855)
  Glycogen biosynthesis, glucose-1P => glycogen/starch (M00854)
